One subsystem of CS_bin_22_pep (JianfengLiu1/Biohydrogen_GEMs_iMeta), a genome-scale metabolic model of an organism or community that the file does not name: 4 reactions and 4 genes.
The model file names no subsystems; reactions are grouped by the subsystem or pathway that their identifiers have in BiGG, VMH, KEGG or MetaCyc, so a group may be only a fragment of its pathway.

reaction | equation | compartment | EC | gene rule | PMID
Acetyl CoA C acyltransferase  decanoyl CoA | Acetyl-CoA + Decanoyl CoA <-> 3-Oxododecanoyl-CoA + Coenzyme A | cytosol | 2.3.1.16 | - | -
Acyl CoA dehydrogenase  decanoyl CoA | Decanoyl CoA + Nicotinamide adenine dinucleotide <-> Trans-Dec-2-enoyl-CoA + H+ + Nicotinamide adenine dinucleotide - reduced | cytosol | 1.3.99.3 | CS_bin_22_GM000012 | -
Acyl-CoA dehydrogenase (hexadecanoyl-CoA) | Nicotinamide adenine dinucleotide + Palmitoyl-CoA (n-C16:0CoA) <-> H+ + Trans-Hexadec-2-enoyl-CoA + Nicotinamide adenine dinucleotide - reduced | cytosol | - | CS_bin_22_GM000012 | -
B-ketoacyl synthetase (n-C14:0) | Acetyl-CoA + 17 H+ + 6 Malonyl CoA + 12 Nicotinamide adenine dinucleotide phosphate - reduced -> 6 CO2 + 7 Coenzyme A + 5 H2O + 12 Nicotinamide adenine dinucleotide phosphate + Tetradecanoate (n-C14:0) | cytosol | 2.3.1.41 | CS_bin_22_GM000395 and CS_bin_22_GM000396 and CS_bin_22_GM000543 | -

Subsystem: Lipids